Lipopolysaccharide Biosynthesis / Recycling in Escherichia coli
Subsystem of Escherichia coli (SysBioChalmers/MESBcourse), a genome-scale metabolic model of Escherichia coli. It holds 56 reactions and 43 genes.

- ATP [cytoplasm] + core oligosaccharide lipid A [cytoplasm] + H2O [cytoplasm] → ADP [cytoplasm] + core oligosaccharide lipid A [periplasm] + H+ [cytoplasm] + Phosphate [cytoplasm]. core oligosaccharide lipid A transport via ABC system (periplasm), encoded by ECD_00918.
- core oligosaccharide lipid A + Undecaprenyl diphosphate → core oligosaccharide lipid A diphosphate + Undecaprenyl phosphate in the periplasm. Lipid A core kinase (periplasm), encoded by ECD_02104.
- ATP [cytoplasm] + core oligosaccharide lipid A diphosphate [periplasm] + H2O [cytoplasm] → ADP [cytoplasm] + core oligosaccharide lipid A diphosphate [extracellular] + H+ [cytoplasm] + Phosphate [cytoplasm]. core oligosaccharide lipid A diphosphate transport via ABC system (periplasm to extracellular), encoded by ECD_03065 and ECD_03066 and ECD_03064 and ECD_04127 and ECD_04128.
- Undecaprenyl phosphate [periplasm] → Undecaprenyl phosphate [cytoplasm]. undecaprenyl phosphate transport (cytoplasm to periplasm), no gene assigned.
- Undecaprenyl phosphate + uridine 5''-diphospho-{beta}-4-deoxy-4-formamido-L-arabinose → undecaprenyl phosphate-4-amino-4-formyl-L-arabinose + UDP in the cytoplasm. undecaprenyl phosphate-L-Ara4FN transferase, encoded by ECD_02180.
- H2O + undecaprenyl phosphate-4-amino-4-formyl-L-arabinose → Formate + undecaprenyl phosphate-4-amino-4-deoxy-L-arabinose in the cytoplasm. undecaprenyl phosphate-L-Ara4FN formylase, encoded by ECD_02182.
- undecaprenyl phosphate-4-amino-4-deoxy-L-arabinose [cytoplasm] → undecaprenyl phosphate-4-amino-4-deoxy-L-arabinose [periplasm]. transport (cytoplasm to periplasm), encoded by ECD_02184 and ECD_02185.
- core oligosaccharide lipid A + undecaprenyl phosphate-4-amino-4-deoxy-L-arabinose → 4-Amino-4-deoxy-L-arabinose modified core oligosaccharide lipid A + Undecaprenyl phosphate in the periplasm. 4-amino-4-deoxy-L-arabinotransferase (LPS lipid A modification, periplasmic face of membrane)), encoded by ECD_02183.
- 4-Amino-4-deoxy-L-arabinose modified core oligosaccharide lipid A [periplasm] + ATP [cytoplasm] + H2O [cytoplasm] → 4-Amino-4-deoxy-L-arabinose modified core oligosaccharide lipid A [extracellular] + ADP [cytoplasm] + H+ [cytoplasm] + Phosphate [cytoplasm]. arabinose modified core oligosaccharide lipid A transport via ABC system (periplasm to extracellular), encoded by ECD_03065 and ECD_03066 and ECD_03064 and ECD_04127 and ECD_04128.
- ATP [cytoplasm] + core oligosaccharide lipid A [periplasm] + H2O [cytoplasm] → ADP [cytoplasm] + core oligosaccharide lipid A [extracellular] + H+ [cytoplasm] + Phosphate [cytoplasm]. core oligosaccharide lipid A transport via ABC system (periplasm to extracellular), encoded by ECD_03065 and ECD_03066 and ECD_03064 and ECD_04127 and ECD_04128.
- core oligosaccharide lipid A + H+ + Hexadecanoate (n-C16:0) → H2O + hepta-acylated core oligosaccharide lipid A (E. coli) in the extracellular. core oligosaccharide lipid A:hexadecanoate transferase (n-C16:0) (extracellular membrane), encoded by ECD_00592.
- ATP [cytoplasm] + (enterobacterial common antigen)x4 core oligosaccharide lipid A [periplasm] + H2O [cytoplasm] → ADP [cytoplasm] + (enterobacterial common antigen)x4 core oligosaccharide lipid A [extracellular] + H+ [cytoplasm] + Phosphate [cytoplasm]. enterobacterial common antigen (x4) core oligosaccharide lipid A transport via ABC system (periplasm to extracellular), encoded by ECD_03065 and ECD_03066 and ECD_03064 and ECD_04127 and ECD_04128.
- Undecaprenyl-diphospho N-acetylglucosamine-N-acetylmannosaminuronate-N-acetamido-4,6-dideoxy-D-galactose [cytoplasm] → Undecaprenyl-diphospho N-acetylglucosamine-N-acetylmannosaminuronate-N-acetamido-4,6-dideoxy-D-galactose [periplasm]. enterobacterial common antigen transferase (flippase, cytoplasm to periplasm), encoded by ECD_03670.
- 2 Undecaprenyl-diphospho N-acetylglucosamine-N-acetylmannosaminuronate-N-acetamido-4,6-dideoxy-D-galactose → (enterobacterial common antigen)x2 undecaprenyl-diphosphate + H+ + Undecaprenyl diphosphate in the periplasm. enterobacterial common antigen polymerase (periplasm), encoded by ECD_03672 and ECD_03663.
- (enterobacterial common antigen)x2 undecaprenyl-diphosphate + Undecaprenyl-diphospho N-acetylglucosamine-N-acetylmannosaminuronate-N-acetamido-4,6-dideoxy-D-galactose → (enterobacterial common antigen)x3 undecaprenyl-diphosphate + H+ + Undecaprenyl diphosphate in the periplasm. enterobacterial common antigen polymerase (periplasm), encoded by ECD_03672 and ECD_03663.
- (enterobacterial common antigen)x3 undecaprenyl-diphosphate + Undecaprenyl-diphospho N-acetylglucosamine-N-acetylmannosaminuronate-N-acetamido-4,6-dideoxy-D-galactose → (enterobacterial common antigen)x4 undecaprenyl-diphosphate + H+ + Undecaprenyl diphosphate in the periplasm. enterobacterial common antigen polymerase (periplasm), encoded by ECD_03672 and ECD_03663.
- inner core oligosaccharide lipid A (E coli) + UDPglucose → glucosyl-inner core oligosaccharide lipid A + H+ + UDP in the cytoplasm. glucosyltransferase I (LPS core synthesis), encoded by ECD_03488.
- ATP [cytoplasm] + H2O [cytoplasm] + KDO(2)-lipid IV(A) [periplasm] → ADP [cytoplasm] + H+ [cytoplasm] + KDO(2)-lipid IV(A) [extracellular] + Phosphate [cytoplasm]. KDO(2)-lipid IV A transport via ABC system (periplasm to extracellular), encoded by ECD_03065 and ECD_03066 and ECD_03064 and ECD_04127 and ECD_04128.
- D-Arabinose 5-phosphate + H2O + Phosphoenolpyruvate → 3-Deoxy-D-manno-octulosonate 8-phosphate + Phosphate in the cytoplasm. 3-deoxy -D-manno-octulosonic -acid 8-phosphate synthase (EC 2.5.1.55), encoded by ECD_01190.
- H2O + 3-Deoxy-D-manno-octulosonate 8-phosphate → 3-Deoxy-D-manno-2-octulosonate + Phosphate in the cytoplasm. 3-deoxy-manno-octulosonate-8-phosphatase (EC 3.1.3.45), encoded by ECD_03063.
- CTP + 3-Deoxy-D-manno-2-octulosonate → CMP-3-deoxy-D-manno-octulosonate + Diphosphate in the cytoplasm. 3-deoxy-manno-octulosonate cytidylyltransferase (EC 2.7.7.38), encoded by ECD_00922.
- CMP-3-deoxy-D-manno-octulosonate + 2,3,2'3'-Tetrakis(beta-hydroxymyristoyl)-D-glucosaminyl-1,6-beta-D-glucosamine 1,4'-bisphosphate → CMP + H+ + KDO-lipid IV(A) in the cytoplasm. 3-deoxy-D-manno-octulosonic acid transferase (EC 2.4.99.12), encoded by ECD_03490.
- CMP-3-deoxy-D-manno-octulosonate + KDO-lipid IV(A) → CMP + H+ + KDO(2)-lipid IV(A) in the cytoplasm. 3-deoxy-D-manno-octulosonic acid transferase (EC 2.4.99.13), encoded by ECD_03490.
- Dodecanoyl-ACP (n-C12:0ACP) + KDO(2)-lipid IV(A) → acyl carrier protein + KDO(2)-lipid IV(A) with laurate in the cytoplasm. Endotoxin Synthesis (lauroyl transferase) (EC 2.3.1.241), encoded by ECD_01050.
- (R)-3-Hydroxytetradecanoyl-[acyl-carrier protein] + UDP-N-acetyl-D-glucosamine ⇌ acyl carrier protein + UDP-3-O-(3-hydroxytetradecanoyl)-N-acetylglucosamine in the cytoplasm. UDP-N-acetylglucosamine acyltransferase (EC 2.3.1.129), encoded by ECD_01090 and ECD_00179.
- H2O + UDP-3-O-(3-hydroxytetradecanoyl)-N-acetylglucosamine → Acetate + UDP-3-O-(3-hydroxytetradecanoyl)-D-glucosamine in the cytoplasm. UDP-3-O-acetylglucosamine deacetylase (EC 3.5.1.108), encoded by ECD_00097.
- (R)-3-Hydroxytetradecanoyl-[acyl-carrier protein] + UDP-3-O-(3-hydroxytetradecanoyl)-D-glucosamine → acyl carrier protein + H+ + UDP-2,3-bis(3-hydroxytetradecanoyl)glucosamine in the cytoplasm. UDP-3-O-(3-hydroxymyristoyl)glucosamine acyltransferase (EC 2.3.1.191), encoded by ECD_00177.
- 2,3-Bis(3-hydroxytetradecanoyl)-beta-D-glucosaminyl 1-phosphate + UDP-2,3-bis(3-hydroxytetradecanoyl)glucosamine → H+ + Lipid A Disaccharide + UDP in the cytoplasm. Lipid A disaccaride synthase (EC 2.4.1.182), encoded by ECD_00180.
- ATP + Lipid A Disaccharide → ADP + H+ + 2,3,2'3'-Tetrakis(beta-hydroxymyristoyl)-D-glucosaminyl-1,6-beta-D-glucosamine 1,4'-bisphosphate in the cytoplasm. Tetraacyldisaccharide 4'kinase (EC 2.7.1.130), encoded by ECD_00919.
- H2O + UDP-2,3-bis(3-hydroxytetradecanoyl)glucosamine → 2 H+ + 2,3-Bis(3-hydroxytetradecanoyl)-beta-D-glucosaminyl 1-phosphate + UMP in the cytoplasm. UDP-sugar hydrolase (EC 3.6.1.54), encoded by ECD_00474.
- KDO(2)-lipid IV(A) with laurate + Myristoyl-ACP (n-C14:0ACP) → acyl carrier protein + KDO(2)-lipid (A) in the cytoplasm. Endotoxin Synthesis (myristoyl transferase) (EC 2.3.1.243), encoded by ECD_01826.
- ADP-L-glycero-D-manno-heptose + KDO(2)-lipid (A) → ADP + H+ + heptosyl-kdo2-lipidA in the cytoplasm. heptosyltransferase I (LPS core synthesis) (EC 2.4), encoded by ECD_03478.
- ADP-L-glycero-D-manno-heptose + heptosyl-kdo2-lipidA → ADP + H+ + heptosyl-heptosyl-kdo2-lipidA in the cytoplasm. heptosyltransferase II (LPS core synthesis) (EC 2), encoded by ECD_03477.
- ATP + heptosyl-heptosyl-kdo2-lipidA → ADP + H+ + phospho-heptosyl-heptosyl-kdo2-lipidA in the cytoplasm. LPS heptose kinase I (LPS core synthesis), encoded by ECD_03487.
- ADP-L-glycero-D-manno-heptose + phospho-heptosyl-heptosyl-kdo2-lipidA → ADP + H+ + heptosyl-phospho-heptosyl-heptosyl-kdo2-lipidA in the cytoplasm. heptosyltransferase III (LPS core synthesis), encoded by ECD_03489.
- ATP [cytoplasm] + H2O [cytoplasm] + KDO(2)-lipid (A) [cytoplasm] → ADP [cytoplasm] + H+ [cytoplasm] + KDO(2)-lipid (A) [periplasm] + Phosphate [cytoplasm]. lipid A transport via ABC system (periplasm), encoded by ECD_00918.
- ATP [cytoplasm] + H2O [cytoplasm] + KDO(2)-lipid (A) [periplasm] → ADP [cytoplasm] + H+ [cytoplasm] + KDO(2)-lipid (A) [extracellular] + Phosphate [cytoplasm]. lipid A transport via ABC system (periplasm to extracellular), encoded by ECD_03065 and ECD_03066 and ECD_03064 and ECD_04127 and ECD_04128.
- H+ + Hexadecanoate (n-C16:0) + KDO(2)-lipid (A) → H2O + hepta-acylated KDO(2)-lipid (A) in the extracellular. Lipid A:hexadecanoate transferase (n-C16:0) (extracellular membrane), encoded by ECD_00592.
- KDO(2)-lipid (A) + phosphatidylethanolamine (dihexadec-9enoyl, n-C16:1) → 1,2-Diacyl-sn-glycerol (dihexadec-9-enoyl, n-C16:1) + phosphoethanolamine KDO(2)-lipid (A) in the periplasm. phosphoethanolamine transferase (c-C16:1), encoded by ECD_03396.
- ATP [cytoplasm] + phosphoethanolamine KDO(2)-lipid (A) [periplasm] + H2O [cytoplasm] → ADP [cytoplasm] + phosphoethanolamine KDO(2)-lipid (A) [extracellular] + H+ [cytoplasm] + Phosphate [cytoplasm]. phosphoethanolamine lipid A transport via ABC system (periplasm to extracellular), encoded by ECD_03065 and ECD_03066 and ECD_03064 and ECD_04127 and ECD_04128.
- KDO(2)-lipid (A) + phosphatidylethanolamine (dioctadec-11-enoyl, n-C18:1) → 1,2-Diacyl-sn-glycerol (dioctadec-11-enoyl, n-C18:1) + phosphoethanolamine KDO(2)-lipid (A) in the periplasm. phosphoethanolamine transferase (c-C16:1), encoded by ECD_03396.
- cis-hexadec-9-enoyl-[acyl-carrier protein] (n-C16:1) + KDO(2)-lipid IV(A) → acyl carrier protein + KDO(2)-lipid IV(A) with palmitoleoyl in the cytoplasm. Endotoxin Synthesis (palmitoleoyl ACP), encoded by ECD_02288.
- KDO(2)-lipid IV(A) with palmitoleoyl + Myristoyl-ACP (n-C14:0ACP) → acyl carrier protein + cold adapted KDO(2)-lipid (A) in the cytoplasm. Endotoxin Synthesis (myristoyl transferase), encoded by ECD_01826.
- ATP [cytoplasm] + H2O [cytoplasm] + cold adapted KDO(2)-lipid (A) [cytoplasm] → ADP [cytoplasm] + H+ [cytoplasm] + cold adapted KDO(2)-lipid (A) [periplasm] + Phosphate [cytoplasm]. lipid (cold) A transport via ABC system (periplasm), encoded by ECD_00918.
- ATP [cytoplasm] + H2O [cytoplasm] + cold adapted KDO(2)-lipid (A) [periplasm] → ADP [cytoplasm] + H+ [cytoplasm] + cold adapted KDO(2)-lipid (A) [extracellular] + Phosphate [cytoplasm]. cold lipid A transport via ABC system (periplasm to extracellular), encoded by ECD_03065 and ECD_03066 and ECD_03064 and ECD_04127 and ECD_04128.
- ATP [cytoplasm] + H2O [cytoplasm] + (O16 antigen)x4 core oligosaccharide lipid A [periplasm] → ADP [cytoplasm] + H+ [cytoplasm] + (O16 antigen)x4 core oligosaccharide lipid A [extracellular] + Phosphate [cytoplasm]. O16 antigen (x4) core oligosaccharide lipid A transport via ABC system (periplasm to extracellular), encoded by ECD_03065 and ECD_03066 and ECD_03064 and ECD_04127 and ECD_04128.
- Acetyl-CoA + rhamanosyl-N-acetylglucosamyl-undecaprenyl diphosphate → O-acetyl-rhamanosyl-N-acetylglucosamyl-undecaprenyl diphosphate + CoA in the cytoplasm. rhamanosyl-N-acetylglucosamyl-undecaprenyl diphosphate O-acetyltransferase (LPS O16 antigen biosynthesis), encoded by wbbJ.
- galactofuranosyl-glucosyl-O-acetyl-rhamanosyl-N-acetylglucosamyl-undecaprenyl diphosphate + UDPglucose → H+ + O16 antigen undecaprenyl diphosphate + UDP in the cytoplasm. glucosyltransferase II (LPS O16 antigen biosynthesis), no gene assigned.
- Sedoheptulose 7-phosphate → D-Glycero-D-manno-heptose 7-phosphate in the cytoplasm. sedoheptulose 7-phosphate isomerase (EC 5.3.1.28), encoded by ECD_00217.
- ATP + D-Glycero-D-manno-heptose 7-phosphate → ADP + D-Glycero-D-manno-heptose 1,7-bisphosphate + H+ in the cytoplasm. D-glycero-D-manno-heptose 7-phosphate kinase, encoded by ECD_02922.
- D-Glycero-D-manno-heptose 1,7-bisphosphate + H2O → D-Glycero-D-manno-heptose 1-phosphate + Phosphate in the cytoplasm. D-glycero-D-manno-heptose 1,7-bisphosphate phosphatase, encoded by ECD_00199.
- ATP + D-Glycero-D-manno-heptose 1-phosphate + H+ → ADP-D-glycero-D-manno-heptose + Diphosphate in the cytoplasm. D-glycero-D-manno-hepose 1-phosphate adenyltransferase (EC 2.7.7.70), encoded by ECD_02922.
- ADP-D-glycero-D-manno-heptose → ADP-L-glycero-D-manno-heptose in the cytoplasm. ADP-D-glycero-D-manno-heptose epimerase (EC 5.1.3.20), encoded by ECD_03476.
- NAD+ + UDP-D-glucuronate → CO2 + NADH + UDP-4-keto-pyranose in the cytoplasm. UDP-glucuronate C-4'' decarboxylase (EC 1.1.1.305), encoded by ECD_02181.
- L-Glutamate + UDP-4-keto-pyranose ⇌ 2-Oxoglutarate + uridine 5''-diphospho-{beta}-4-deoxy-4-amino-L-arabinose in the cytoplasm. UDP-4''-ketopentose:UDP-4-amino-4-deoxy-L-arabinose aminotransferase (EC 2.6.1.87), encoded by ECD_02179.
- 10-Formyltetrahydrofolate + uridine 5''-diphospho-{beta}-4-deoxy-4-amino-L-arabinose → H+ + 5,6,7,8-Tetrahydrofolate + uridine 5''-diphospho-{beta}-4-deoxy-4-formamido-L-arabinose in the cytoplasm. UDP-L-Ara4N formyltransferase (EC 2.1.2.13), encoded by ECD_02181.